1_BLASTP (AuReMe/MeneVal): thiamine salvage II
Organism: an organism or community that the file does not name
3 reactions and 5 genes.
The model file names no subsystems; reactions are grouped by the subsystem or pathway that their identifiers have in BiGG, VMH, KEGG or MetaCyc, so a group may be only a fragment of its pathway.

1. ATP:4-amino-5-hydroxymethyl-2-methylpyrimidine 5-phosphotransferase (OHMETPYRKIN-RXN)
   4-amino-2-methyl-5-pyrimidinemethanol + ATP → ADP + 4-amino-2-methyl-5-(phosphooxymethyl)pyrimidine + H+  (cytosol)
   Genes: (c2953) or (c2630)

2. Hydroxyethylthiazole kinase (THIAZOLSYN3-RXN)
   5-(2-hydroxyethyl)-4-methylthiazole + ATP → ADP + H+ + 4-methyl-5-(2-phosphooxyethyl)thiazole  (cytosol)
   Genes: (c0535) or (c2631)

3. Thiamine-phosphate pyrophosphorylase (THI-P-SYN-RXN)
   4-methyl-5-(2-phosphooxyethyl)thiazole + 4-amino-2-methyl-5-(diphosphooxymethyl)pyrimidine + H+ → diphosphate + thiamine phosphate  (cytosol)
   Genes: c4950

Genes: c2953, c2630, c4950, c0535, c2631